One subsystem of AGORA2 Carnobacterium maltaricum LMA28, a genome-scale metabolic model of Carnobacterium maltaricum LMA28, version 2.01: 27 reactions and 40 genes.
Reactions are grouped by the subsystem they have in other AGORA2 strains.

1. 6-phospho-beta-glucosidase, EC 3.2.1.86
   H2O + Salicin 6-phosphate => 2-(Hydroxymethyl)phenol + D-Glucose 6-phosphate  (cytoplasm)
   Genes: BN424_RS03305 or BN424_RS15285 or BN424_RS16560 or BN424_RS04290 or BN424_RS15290 or BN424_RS02460 or BN424_RS11680 or BN424_RS00930 or BN424_RS10735 or BN424_RS01110 or BN424_RS00640 or BN424_RS14280 or BN424_RS04525 or BN424_RS14750 or BN424_RS02810

2. alpha-D-Glucose 6-phosphate ketol-isomerase, EC 5.3.1.9
   D-Glucose 6-phosphate <=> beta-D-glucose 6-phosphate  (cytoplasm)
   Genes: BN424_RS04770

3. beta-D-Glucose 6-phosphate ketol-isomerase, EC 5.3.1.9
   beta-D-glucose 6-phosphate <=> D-Fructose 6-phosphate  (cytoplasm)
   Genes: BN424_RS04770

4. Phosphofructokinase, EC 2.7.1.11
   ATP + D-Fructose 6-phosphate => ADP + D-Fructose 1,6-bisphosphate + H+  (cytoplasm)
   Genes: BN424_RS07055

5. Fructose-Bisphosphate Aldolase, EC 4.1.2.13
   D-Fructose 1,6-bisphosphate <=> Dihydroxyacetone phosphate + Glyceraldehyde 3-phosphate  (cytoplasm)
   Genes: BN424_RS00885 or BN424_RS10840

6. Triose-Phosphate Isomerase, EC 5.3.1.1
   Dihydroxyacetone phosphate <=> Glyceraldehyde 3-phosphate  (cytoplasm)
   Genes: BN424_RS12630

7. Glyceraldehyde-3-Phosphate Dehydrogenase, EC 1.2.1.12, 1.2.1.59
   Glyceraldehyde 3-phosphate + NAD+ + phosphate <=> 3-Phospho-D-glyceroyl phosphate + H+ + NADH  (cytoplasm)
   Genes: BN424_RS12640

8. Phosphoglycerate Kinase, EC 2.7.2.3
   3-Phospho-D-glycerate + ATP <=> 3-Phospho-D-glyceroyl phosphate + ADP  (cytoplasm)
   Genes: BN424_RS12635

9. Fructose-Bisphosphatase, EC 3.1.3.11
   D-Fructose 1,6-bisphosphate + H2O => D-Fructose 6-phosphate + phosphate  (cytoplasm)
   Genes: BN424_RS04140

10. Glucose-6-Phosphate Isomerase, EC 5.3.1.9
   D-Glucose 6-phosphate <=> D-Fructose 6-phosphate  (cytoplasm)
   Genes: BN424_RS04770

11. Phosphoglucomutase, EC 5.4.2.2, 5.4.2.5, 5.4.2.8
   D-Glucose 1-phosphate <=> D-Glucose 6-phosphate  (cytoplasm)

12. Salicin 6 phosphate glucohydrolase, EC 3.2.1.86
   H2O + Salicin 6-phosphate => 2-(Hydroxymethyl)phenol + beta-D-glucose 6-phosphate  (cytoplasm)
   Genes: BN424_RS03305 or BN424_RS04290 or BN424_RS15290 or BN424_RS02460 or BN424_RS15285 or BN424_RS16560 or BN424_RS01110 or BN424_RS11680 or BN424_RS00930 or BN424_RS10735 or BN424_RS14750 or BN424_RS02810 or BN424_RS04525 or BN424_RS00640 or BN424_RS14280

13. Arbutin 6-phosphate glucohydrolase, EC 3.2.1.86
   Arbutin 6-phosphate + H2O => D-Glucose 6-phosphate + Hydroquinone  (cytoplasm)
   Genes: BN424_RS14750 or BN424_RS04525 or BN424_RS02810 or BN424_RS14280 or BN424_RS00640 or BN424_RS01110 or BN424_RS11680 or BN424_RS10735 or BN424_RS00930 or BN424_RS02460 or BN424_RS15290 or BN424_RS04290 or BN424_RS16560 or BN424_RS15285 or BN424_RS03305

14. Arbutin 6-phosphate glucohydrolase, EC 3.2.1.86
   Arbutin 6-phosphate + H2O => beta-D-glucose 6-phosphate + Hydroquinone  (cytoplasm)
   Genes: BN424_RS04525 or BN424_RS14750 or BN424_RS02810 or BN424_RS00640 or BN424_RS14280 or BN424_RS01110 or BN424_RS11680 or BN424_RS10735 or BN424_RS00930 or BN424_RS04290 or BN424_RS02460 or BN424_RS15290 or BN424_RS15285 or BN424_RS16560 or BN424_RS03305

15. Acetyl Coenzyme A Synthetase, EC 6.2.1.1
   Acetate + ATP + CoA => Acetyl-CoA + AMP + Diphosphate  (cytoplasm)

16. pyruvate dehydrogenase (dihydrolipoamide) reversible, EC 2.3.1.12
   S-Acetyldihydrolipoamide + CoA <=> Acetyl-CoA + dihydrolipoamide  (cytoplasm)
   Genes: BN424_RS06350

17. pyruvate dehydrogenase (dihydrolipoamide dehydrogenase), EC 1.8.1.4
   dihydrolipoamide + NAD+ => H+ + lipoamide + NADH  (cytoplasm)
   Genes: BN424_RS06355

18. alcohol dehydrogenase (ethanol), EC 1.1.1.1, 1.1.1.71
   Ethanol + NAD+ <=> Acetaldehyde + H+ + NADH  (cytoplasm)
   Genes: BN424_RS17290 or BN424_RS09750 or BN424_RS13795 or BN424_RS06965

19. Thiamin diphosphate carboxylase
   Acetaldehyde + Thiamine diphosphate <=> Hydroxy ethyl Thiamin diphosphate  (cytoplasm)
   Genes: BN424_RS02265

20. 6-phospho-beta-glucosidase, EC 3.2.1.86
   6-Phospho-beta-D-glucosyl-(1,4)-D-glucose + H2O => D-Glucose 6-phosphate + D-glucose  (cytoplasm)
   Genes: BN424_RS15285 or BN424_RS16560 or BN424_RS04290 or BN424_RS15290 or BN424_RS02460 or BN424_RS03305 or BN424_RS00640 or BN424_RS14280 or BN424_RS04525 or BN424_RS14750 or BN424_RS02810 or BN424_RS00930 or BN424_RS11680 or BN424_RS10735 or BN424_RS01110

21. Hexokinase (D-Glucose:ATP), EC 2.7.1.1, 2.7.1.2
   ATP + D-glucose => ADP + D-Glucose 6-phosphate + H+  (cytoplasm)

22. Enolase, EC 4.2.1.11
   D-Glycerate 2-phosphate <=> H2O + Phosphoenolpyruvate  (cytoplasm)
   Genes: BN424_RS12620

23. Pyruvate Kinase, EC 2.7.1.40
   ADP + H+ + Phosphoenolpyruvate => ATP + Pyruvate  (cytoplasm)
   Genes: BN424_RS07060

24. L-Lactate Dehydrogenase, EC 1.1.1.27
   L-lactate + NAD+ <=> H+ + NADH + Pyruvate  (cytoplasm)
   Genes: BN424_RS02125 or BN424_RS06360 or BN424_RS03585 or BN424_RS02815

25. fructose-1-phosphate kinase, EC 2.7.1.56
   ATP + D-Fructose 1-phosphate => ADP + D-Fructose 1,6-bisphosphate + H+  (cytoplasm)
   Genes: BN424_RS09310 and BN424_RS11710

26. Phosphofructokinase, EC 2.7.1.11
   ATP + D-Tagatose 6-phosphate => ADP + H+ + D-Tagatose 1,6-biphosphate  (cytoplasm)
   Genes: (BN424_RS11710 and BN424_RS09310) or BN424_RS07055

27. Phosphoglycerate Mutase, EC 5.4.2.1, 5.4.2.11, 5.4.2.12
   D-Glycerate 2-phosphate <=> 3-Phospho-D-glycerate  (cytoplasm)
   Genes: BN424_RS13875 or BN424_RS12625

Genes: BN424_RS03305, BN424_RS15285, BN424_RS16560, BN424_RS04290, BN424_RS15290, BN424_RS02460, BN424_RS11680, BN424_RS00930, BN424_RS10735, BN424_RS01110, BN424_RS00640, BN424_RS14280, BN424_RS04525, BN424_RS14750, BN424_RS02810, BN424_RS17290, BN424_RS09750, BN424_RS13795, BN424_RS06965, BN424_RS12620, BN424_RS00885, BN424_RS10840, BN424_RS04140, BN424_RS09310, BN424_RS11710, BN424_RS04770, BN424_RS12640, BN424_RS02125, BN424_RS06360, BN424_RS03585, BN424_RS02815, BN424_RS06350, BN424_RS06355, BN424_RS07055, BN424_RS12635, BN424_RS13875, BN424_RS12625, BN424_RS07060, BN424_RS02265, BN424_RS12630

Subsystem: Glycolysis/gluconeogenesis